De Novo Triacylglycerol Biosynthesis TG(a-21:0/13:0/17:0) (SMP0103082, PW104122)

Organism: Mus musculus
Category: Metabolic

Description:
A triglyceride (TG, triacylglycerol, TAG, or triacylglyceride) is an ester derived from glycerol and three fatty acids. Triglycerides are the main constituents of body fat in humans and other animals, as well as vegetable fat. They are also present in the blood to enable the bidirectional transference of adipose fat and blood glucose from the liver, and are a major component of human skin oils (Wikipedia). De novo biosynthesis of triglycerides is also known as the phosphatidic acid pathway, and it is mainly associated with the liver and adipose tissue. All membrane-localized enzymes are coloured dark green in the image. First, dihydroxyacetone phosphate (or glycerone phosphate) from glycolysis is used by the cytosolic enzyme glycerol-3-phosphate dehydrogenase [NAD(+)] to synthesize sn-glycerol 3-phosphate. Second, the mitochondrial outer membrane enzyme glycerol-3-phosphate acyltransferase esterifies an acyl-group to the sn-1 position of sn-glycerol 3-phosphate to form 1-acyl-sn-glycerol 3-phosphate (lysophosphatidic acid or LPA). The next three steps are localized to the endoplasmic reticulum membrane. The enzyme 1-acyl-sn-glycerol-3-phosphate acyltransferase converts LPA into phosphatidic acid (1,2-diacyl-sn-glycerol 3-phosphate) by esterifying an acyl-group to the sn-2 position of the glycerol backbone. Next, magnesium-dependent phosphatidate phosphatase catalyzes the conversion of phosphatidic acid into diacylglycerol. Last, the enzyme diacylglycerol O-acyltransferase synthesizes triacylglycerol from diacylglycerol and a fatty acyl-CoA.

Proteins:
Diacylglycerol O-acyltransferase 1 (Dgat1, Q9Z2A7); Glycerol-3-phosphate acyltransferase 1, mitochondrial (Gpam, Q61586); Phosphatidate phosphatase LPIN1 (Lpin1, Q91ZP3); 1-acyl-sn-glycerol-3-phosphate acyltransferase beta (Agpat2, Q8K3K7); Glycerol-3-phosphate dehydrogenase [NAD(+)], cytoplasmic (Gpd1, P13707)

Metabolites:
Anteisoheneicosanoyl-CoA; Coenzyme A; DG(a-21:0/13:0/0:0); Dihydroxyacetone phosphate; Glycerol 3-phosphate; Heptadecanoyl-CoA; Hydrogen Ion; LPA(a-21:0/0:0); NAD; NADH; PA(a-21:0/13:0); Phosphate; TG(a-21:0/13:0/17:0); Tridecanoyl-CoA; Water

Steps:
1. NADH + Dihydroxyacetone phosphate + Hydrogen Ion => NAD + Glycerol 3-phosphate; enzyme: Glycerol-3-phosphate dehydrogenase [NAD(+)], cytoplasmic (Gpd1)
2. Anteisoheneicosanoyl-CoA + Glycerol 3-phosphate => Coenzyme A + LPA(a-21:0/0:0); enzyme: Glycerol-3-phosphate acyltransferase 1, mitochondrial (Gpam)
3. Transport: LPA(a-21:0/0:0) [Mitochondrial Outer Membrane] => LPA(a-21:0/0:0) [Endoplasmic Reticulum Membrane]
4. Tridecanoyl-CoA + LPA(a-21:0/0:0) => Coenzyme A + PA(a-21:0/13:0); enzyme: 1-acyl-sn-glycerol-3-phosphate acyltransferase beta (Agpat2)
5. PA(a-21:0/13:0) + Water => DG(a-21:0/13:0/0:0) + Phosphate; enzyme: Phosphatidate phosphatase LPIN1 (Lpin1)
6. DG(a-21:0/13:0/0:0) + Heptadecanoyl-CoA => Coenzyme A + TG(a-21:0/13:0/17:0); enzyme: Diacylglycerol O-acyltransferase 1 (Dgat1)

Linked pathways:
Glycolysis via Dihydroxyacetone phosphate